One subsystem of AGORA 1.03 Actinomyces graevenitzii C83, a genome-scale metabolic model of Actinomyces graevenitzii C83: 23 reactions and 10 genes.

1. 3-methylbutanoyl-CoA:enzyme N6-(dihydrolipoyl)lysine
   dihydrolipoamide + Isovaleryl-CoA <-> S-(2-Methylbutanoyl)-dihydrolipoamide + CoA  (cytosol)
   Genes: g.26676.CDS.597

2. (S)-2-methylbutanoyl-CoA:enzyme N6-(dihydrolipoyl)lysine S-(2-methylbutanoyl)transferase
   2-methylbutanoyl-CoA(4-) + dihydrolipoamide <-> S-(2-Methylbutanoyl)-dihydrolipoamide + CoA  (cytosol)
   Genes: g.26676.CDS.597

3. 3-methyl-2-oxobutanoate synthase
   3-Carboxy-3-hydroxy-4-methylpentanoate + CoA + H+ <-> 3-methyl-2-oxobutanoate + Acetyl-CoA + H2O  (cytosol)
   Genes: 435830.3.peg.280

4. 2-oxoisovalerate dehydrogenase (acylating; 3-methyl-2-oxobutanoate), EC 1.2.1.25
   3-methyl-2-oxobutanoate + CoA + NAD+ -> CO2 + isobutyryl-CoA(4-) + NADH  (cytosol)

5. 2-methylpropanoyl-coa[c]:enzyme N6-(dihydrolipoyl)lysine
   dihydrolipoamide + isobutyryl-CoA(4-) <-> S-(2-Methylpropanoyl)-dihydrolipoamide + CoA  (cytosol)
   Genes: g.26676.CDS.597

6. Valine Transaminase, EC 2.6.1.42, 2.6.1.6
   2-Oxoglutarate + L-valine <-> 3-methyl-2-oxobutanoate + L-glutamate(1-)  (cytosol)
   Genes: 435830.3.peg.267

7. Isoleucine Transaminase, EC 2.6.1.42
   2-Oxoglutarate + L-isoleucine <-> 3-methyl-2-oxopentanoate + L-glutamate(1-)  (cytosol)
   Genes: 435830.3.peg.267

8. 2-oxoisovalerate dehydrogenase (acylating; 3-methyl-2-oxopentanoate), EC 1.2.1, 1.2.1.25
   3-methyl-2-oxopentanoate + CoA + NAD+ -> 2-methylbutanoyl-CoA(4-) + CO2 + NADH  (cytosol)
   Genes: unknown gene

9. Leucine Transaminase, EC 2.6.1.42, 2.6.1.6, 2.6.1.67
   2-Oxoglutarate + L-leucine <-> 4-methyl-2-oxopentanoate + L-glutamate(1-)  (cytosol)
   Genes: 435830.3.peg.267

10. dihydroxy-acid dehydratase (2,3-dihydroxy-3-methylbutanoate), EC 4.2.1.9
   (R)-2,3-Dihydroxy-3-methylbutanoate -> 3-methyl-2-oxobutanoate + H2O  (cytosol)
   Genes: 435830.3.peg.1749

11. ketol-acid reductoisomerase (2,3-dihydroxy-3-methylbutanoate), EC 1.1.1.383, 1.1.1.86
   (R)-2,3-Dihydroxy-3-methylbutanoate + NADP+ <-> (S)-2-Acetolactate + H+ + NADPH  (cytosol)
   Genes: 435830.3.peg.266

12. 2-Acetolactate pyruvate-lyase (carboxylating), EC 2.2.1.6
   (S)-2-Acetolactate + Thiamine diphosphate <-> Hydroxy ethyl Thiamin diphosphate + pyruvate  (cytosol)
   Genes: 435830.3.peg.264 or 435830.3.peg.265

13. (S)-2-Aceto-2-hydroxybutanoate pyruvate-lyase (carboxylating)
   2-Oxobutanoate + Hydroxy ethyl Thiamin diphosphate <-> (S)-2-Aceto-2-hydroxybutanoate + Thiamine diphosphate  (cytosol)
   Genes: 435830.3.peg.264 or 435830.3.peg.265

14. (S)-2-Aceto-2-hydroxybutanoate isomerase
   (S)-2-Aceto-2-hydroxybutanoate <-> (R)-3-Hydroxy-3-methyl-2-oxopentanoate  (cytosol)
   Genes: g.26676.CDS.584 or g.26676.CDS.584

15. (R)-2,3-Dihydroxy-3-methylpentanoate:NADP+ oxidoreductase
   (R)-2,3-Dihydroxy-3-methylpentanoate + NADP+ <-> (R)-3-Hydroxy-3-methyl-2-oxopentanoate + H+ + NADPH  (cytosol)
   Genes: g.26676.CDS.584 or g.26676.CDS.584

16. ketol-acid reductoisomerase (2-Acetolactate), EC 1.1.1.86
   (S)-2-Aceto-2-hydroxybutanoate + H+ + NADPH <-> (R)-2,3-Dihydroxy-3-methylpentanoate + NADP+  (cytosol)
   Genes: 435830.3.peg.266

17. Dihydroxy-acid dehydratase (2,3-dihydroxy-3-methylpentanoate), EC 4.2.1.9
   (R)-2,3-Dihydroxy-3-methylpentanoate -> 3-methyl-2-oxopentanoate + H2O  (cytosol)
   Genes: 435830.3.peg.1749

18. pyruvatethiamin diphosphate acetaldehydetransferase
   H+ + pyruvate + Thiamine diphosphate -> CO2 + Hydroxy ethyl Thiamin diphosphate  (cytosol)
   Genes: 435830.3.peg.264 or 435830.3.peg.265

19. Lipoamide synthase
   S-Acetyldihydrolipoamide + Thiamine diphosphate -> Hydroxy ethyl Thiamin diphosphate + lipoamide  (cytosol)
   Genes: g.26676.CDS.35

20. (S)-2-Acetolactate isomerase
   (S)-2-Acetolactate <-> 2-Oxo-3-hydroxyisovalerate  (cytosol)
   Genes: g.26676.CDS.584

21. ketol-acid reductoisomerase (2,3-dihydroxy-3-methylbutanoate)
   (R)-2,3-Dihydroxy-3-methylbutanoate + NADP+ <-> 2-Oxo-3-hydroxyisovalerate + H+ + NADPH  (cytosol)
   Genes: 435830.3.peg.266

22. methylmalonate-semialdehyde dehydrogenase, EC 1.2.1.27
   2-methyl-3-oxopropanoate + CoA + NAD+ -> CO2 + NADH + Propanoyl-CoA  (cytosol)
   Genes: g.26676.CDS.1594

23. methylmalonate-semialdehyde dehydrogenase (malonic semialdehyde), EC 1.2.1, 1.2.1.18, 1.2.1.27
   CoA + 3-oxopropanoate + NAD+ -> Acetyl-CoA + CO2 + NADH  (cytosol)
   Genes: g.26676.CDS.1594

Genes: g.26676.CDS.584, g.26676.CDS.597, 435830.3.peg.280, 435830.3.peg.264, 435830.3.peg.265, 435830.3.peg.1749, 435830.3.peg.267, 435830.3.peg.266, g.26676.CDS.35, g.26676.CDS.1594

Subsystem: Valine, leucine, and isoleucine metabolism